Chitin and N-acetylglucosamine utilization in Xylella fastidiosa 9a5c
Subsystem of Xylella_fastidiosa_9a5c_SEED_model (yw595/SEED), a genome-scale metabolic model of Xylella fastidiosa 9a5c. It holds 4 reactions and 4 genes.

1. Hexosaminidase (rxn00016), EC 3.2.1.52
   H2O + Chitobiose ⇌ 2 N-Acetyl-D-glucosamine  (cytosol)
   Genes: peg.844

2. ATP:N-acetyl-D-glucosamine 6-phosphotransferase (rxn00892), EC 2.7.1.59
   ATP + N-Acetyl-D-glucosamine ⇌ ADP + N-Acetyl-D-glucosamine 6-phosphate  (cytosol)
   Genes: peg.1456

3. N-Acetyl-D-glucosamine-6-phosphate amidohydrolase (rxn01484), EC 3.5.1.25
   H2O + N-Acetyl-D-glucosamine 6-phosphate ⇌ Acetate + D-Glucosamine phosphate  (cytosol)
   Genes: peg.1461

4. D-Glucosamine-6-phosphate ketol-isomerase(deaminating) (rxn00552), EC 3.5.99.6
   H2O + D-Glucosamine phosphate → NH3 + D-fructose-6-phosphate  (cytosol)
   Genes: peg.1460

Genes: peg.844, peg.1461, peg.1456, peg.1460